One subsystem of AGORA 1.03 Brevundimonas bacteroides DSM 4726, a genome-scale metabolic model of Brevundimonas bacteroides DSM 4726: 5 reactions and 5 genes.

reaction | equation | compartment | EC | gene rule | PMID
3-Hydroxyisobutyryl-Coenzyme A Hydrolase | 3-hydroxypropanoyl-CoA(4-) + Water => 3-hydroxypropionate + Coenzyme A + proton | cytosol | 3.1.2.4 | g.240103.CDS.1905 | -
Aminobutyraldehyde Dehydrogenase | 4-Aminobutanal + Water + Nicotinamide adenine dinucleotide => 4-Aminobutanoate + 2 proton + Nicotinamide adenine dinucleotide - reduced | cytosol | 1.2.1.-, 1.2.1.19, 1.2.1.3 | g.240103.CDS.603 or g.240103.CDS.669 | -
4-Aminobutyraldehyde:nad[c]+ oxidoreductase | 4-Aminobutanal + Water + Nicotinamide adenine dinucleotide phosphate <=> 4-Aminobutanoate + 2 proton + Nicotinamide adenine dinucleotide phosphate - reduced | cytosol | - | g.240103.CDS.603 | -
Aspartate 1-Decarboxylase | L-aspartate(1-) + proton => beta-alanine + carbon dioxide | cytosol | 4.1.1.11, 4.1.1.15 | g.240103.CDS.1707 or g.240103.CDS.30 | -
Beta-Aminopropion Aldehyde:NAD+ Oxidoreductase | beta-Aminopropion aldehyde + Water + Nicotinamide adenine dinucleotide => beta-alanine + 2 proton + Nicotinamide adenine dinucleotide - reduced | cytosol | - | g.240103.CDS.603 | -

Genes: g.240103.CDS.1905, g.240103.CDS.603, g.240103.CDS.669, g.240103.CDS.1707, g.240103.CDS.30

Subsystem: beta-Alanine metabolism